One subsystem of SRR9220573.asm1 (Gibbons-Lab/2021_microbiome_course_data), a genome-scale metabolic model of an organism or community that the file does not name: 4 reactions and 6 genes.
The model file names no subsystems; reactions are grouped by the subsystem or pathway that their identifiers have in BiGG, VMH, KEGG or MetaCyc, so a group may be only a fragment of its pathway.

1. FRD5, EC 1.3.99.1
   Fumarate + Menaquinol 6 -> Menaquinone 6 + Succinate  (cytosol)
   Genes: k141_23_84

2. Pyruvate carboxylase, EC 6.4.1.1
   ATP + Bicarbonate + Pyruvate -> ADP + H+ + Oxaloacetate + Phosphate  (cytosol)
   Genes: k141_32_507 or k141_32_508

3. Pyruvate dehydrogenase (dihydrolipoamide dehydrogenase) reversible, EC 1.8.1.4
   Dihydrolipoamide + NAD+ -> H+ + Lipoamide + NADH  (cytosol)
   Genes: k141_32_83 or k141_36_214

4. Oxoglutarate dehydrogenase (lipoamide), EC 1.2.4.2
   2-Oxoglutarate + H+ + Lipoamide <-> CO2 + S Succinyldihydrolipoamide  (cytosol)
   Genes: k141_10_197

Subsystem: TCA cycle